Cell Envelope Biosynthesis in an organism or community that the file does not name
Subsystem of SRR9222053.asm1 (Gibbons-Lab/2021_microbiome_course_data), a genome-scale metabolic model of an organism or community that the file does not name. It holds 40 reactions and 24 genes.
The model file names no subsystems; reactions are grouped by the subsystem or pathway that their identifiers have in BiGG, VMH, KEGG or MetaCyc, so a group may be only a fragment of its pathway.

1. 3-hydroxyacyl-[acyl-carrier-protein] dehydratase (n-C8:0), EC 2.3.1.-, 2.3.1.85, 2.3.1.86, 4.2.1.58, 4.2.1.59, 4.2.1.61
   (R)-3-Hydroxyoctanoyl-[acyl-carrier protein] => H2O + Trans-Oct-2-enoyl-[acyl-carrier protein]  (cytosol)
   Genes: k141_76_11

2. Enoyl-[acyl-carrier-protein] reductase (NADH) (n-C8:0), EC 2.3.1.-
   H+ + NADH + Trans-Oct-2-enoyl-[acyl-carrier protein] => NAD+ + Octanoyl-ACP (n-C8:0ACP)  (cytosol)
   Genes: k141_76_6

3. Fatty-acyl-ACP hydrolase, EC 3.1.2.21
   H2O + Octanoyl-ACP (n-C8:0ACP) => Acyl carrier protein + H+ + Octanoate (n-C8:0)  (cytosol)

4. Acyl-[acyl-carrier-protein] synthetase  (n-C14:1), EC 6.2.1.20
   Acyl carrier protein + ATP + Tetradecenoate (n-C14:1) => AMP + Diphosphate + Cis-tetradec-7-enoyl-[acyl-carrier protein] (n-C14:1)  (cytosol)
   Genes: k141_195_12 or k141_295_58

5. Acyl-[acyl-carrier-protein] synthetase  (n-C16:1)
   Acyl carrier protein + ATP + Hexadecenoate (n-C16:1) => AMP + Cis-hexadec-9-enoyl-[acyl-carrier protein] (n-C16:1) + Diphosphate  (cytosol)
   Genes: k141_195_12 or k141_295_58

6. Acyl-[acyl-carrier-protein] synthetase  (n-C12:0), EC 6.2.1.
   Acyl carrier protein + ATP + Dodecanoate (n-C12:0) => AMP + Dodecanoyl-ACP (n-C12:0ACP) + Diphosphate  (cytosol)
   Genes: k141_195_12 or k141_295_58

7. Acyl-[acyl-carrier-protein] synthetase  (n-C8:0), EC 6.2.1.
   Acyl carrier protein + ATP + Octanoate (n-C8:0) => AMP + Octanoyl-ACP (n-C8:0ACP) + Diphosphate  (cytosol)
   Genes: k141_195_12 or k141_295_58

8. D-alanine-D-alanine ligase (reversible), EC 6.3.2.4
   2 D-Alanine + ATP <=> ADP + D-Alanyl-D-alanine + H+ + Phosphate  (cytosol)
   Genes: k141_693_40

9. UDP-N-acetylmuramoyl-L-alanyl-D-glutamyl-meso-2,6-diaminopimeloyl-D-alanyl-D-alanine synthetase, EC 6.3.2.10
   D-Alanyl-D-alanine + ATP + UDP-N-acetylmuramoyl-L-alanyl-D-gamma-glutamyl-meso-2,6-diaminopimelate => ADP + H+ + Phosphate + UDP-N-acetylmuramoyl-L-alanyl-D-glutamyl-meso-2,6-diaminopimeloyl-D-alanyl-D-alanine  (cytosol)
   Genes: k141_693_41

10. Phospho-N-acetylmuramoyl-pentapeptide-transferase (meso-2,6-diaminopimelate), EC 2.7.8.13
   Undecaprenyl phosphate + UDP-N-acetylmuramoyl-L-alanyl-D-glutamyl-meso-2,6-diaminopimeloyl-D-alanyl-D-alanine => Undecaprenyl-diphospho-N-acetylmuramoyl-L-alanyl-D-glutamyl-meso-2,6-diaminopimeloyl-D-alanyl-D-alanine + UMP  (cytosol)
   Genes: k141_193_36

11. UDP-N-acetylglucosamine-N-acetylmuramyl-(pentapeptide)pyrophosphoryl-undecaprenol N-acetylglucosamine transferase, EC 2.4.1.227
   UDP-N-acetyl-D-glucosamine + Undecaprenyl-diphospho-N-acetylmuramoyl-L-alanyl-D-glutamyl-meso-2,6-diaminopimeloyl-D-alanyl-D-alanine => H+ + Undecaprenyl-diphospho-N-acetylmuramoyl-(N-acetylglucosamine)-L-ala-D-glu-meso-2,6-diaminopimeloyl-D-ala-D-ala + UDP  (cytosol)
   Genes: k141_175_51

12. Fatty-acid-CoA thioesterase (hexanoate)
   H2O + Hexanoyl-CoA (n-C6:0CoA) => CoA + H+ + Hexanoate (n-C6:0)  (cytosol)

13. Fatty-acid-CoA ligase (dodecanoate transport via vectoral Co-A coupling)
   ATP [cytosol] + CoA [cytosol] + Dodecanoate (n-C12:0) [periplasm] + H+ [periplasm] => AMP [cytosol] + Dodecanoyl-CoA (n-C12:0CoA) [cytosol] + H+ [cytosol] + Diphosphate [cytosol]
   Genes: k141_295_58

14. Fatty-acid-CoA thioesterase (dodecanoate), EC 3.1.2.2
   Dodecanoyl-CoA (n-C12:0CoA) + H2O => CoA + Dodecanoate (n-C12:0) + H+  (cytosol)

15. Fatty-acid-CoA ligase (tetradecanoate transport via vectoral Co-A coupling)
   ATP [cytosol] + CoA [cytosol] + H+ [periplasm] + Tetradecanoate (n-C14:0) [periplasm] => AMP [cytosol] + H+ [cytosol] + Diphosphate [cytosol] + Tetradecanoyl-CoA (n-C14:0CoA) [cytosol]
   Genes: k141_295_58

16. Fatty-acid-CoA thioesterase (tetradecanoate), EC 3.1.2.2
   H2O + Tetradecanoyl-CoA (n-C14:0CoA) => CoA + H+ + Tetradecanoate (n-C14:0)  (cytosol)

17. Fatty-acid-CoA ligase (tetradecenoate transport via vectoral Co-A coupling)
   ATP [cytosol] + CoA [cytosol] + H+ [periplasm] + Tetradecenoate (n-C14:1) [periplasm] => AMP [cytosol] + H+ [cytosol] + Diphosphate [cytosol] + Tetradecenoyl-CoA (n-C14:1CoA) [cytosol]
   Genes: k141_295_58

18. Fatty-acid-CoA thioesterase (tetradecenoate)
   H2O + Tetradecenoyl-CoA (n-C14:1CoA) => CoA + H+ + Tetradecenoate (n-C14:1)  (cytosol)

19. Fatty-acid-CoA ligase (hexadecanoate transport via vectoral Co-A coupling)
   ATP [cytosol] + CoA [cytosol] + H+ [periplasm] + Hexadecanoate (n-C16:0) [periplasm] => AMP [cytosol] + H+ [cytosol] + Palmitoyl-CoA (n-C16:0CoA) [cytosol] + Diphosphate [cytosol]
   Genes: k141_295_58

20. Fatty-acid-CoA thioesterase (hexadecanoate), EC 3.1.2.2, 3.1.2.22
   H2O + Palmitoyl-CoA (n-C16:0CoA) => CoA + H+ + Hexadecanoate (n-C16:0)  (cytosol)

21. Fatty-acid-CoA ligase (hexadecenoate transport via vectoral Co-A coupling)
   ATP [cytosol] + CoA [cytosol] + H+ [periplasm] + Hexadecenoate (n-C16:1) [periplasm] => AMP [cytosol] + H+ [cytosol] + Hexadecenoyl-CoA (n-C16:1CoA) [cytosol] + Diphosphate [cytosol]
   Genes: k141_295_58

22. Fatty-acid-CoA thioesterase (hexadecenoate)
   H2O + Hexadecenoyl-CoA (n-C16:1CoA) => CoA + H+ + Hexadecenoate (n-C16:1)  (cytosol)

23. Fatty-acid-CoA ligase (octadecanoate transport via vectoral Co-A coupling)
   ATP [cytosol] + CoA [cytosol] + H+ [periplasm] + Octadecanoate (n-C18:0) [periplasm] => AMP [cytosol] + H+ [cytosol] + Diphosphate [cytosol] + Stearoyl-CoA (n-C18:0CoA) [cytosol]
   Genes: k141_295_58

24. Fatty-acid-CoA thioesterase (octadecanoate), EC 3.1.2.2
   H2O + Stearoyl-CoA (n-C18:0CoA) => CoA + H+ + Octadecanoate (n-C18:0)  (cytosol)

25. Fatty-acid-CoA ligase (octadecenoate transport via vectoral Co-A coupling)
   ATP [cytosol] + CoA [cytosol] + H+ [periplasm] + Octadecenoate (n-C18:1) [periplasm] => AMP [cytosol] + H+ [cytosol] + Octadecenoyl-CoA (n-C18:1CoA) [cytosol] + Diphosphate [cytosol]
   Genes: k141_295_58

26. Fatty-acid-CoA thioesterase (octadecenoate)
   H2O + Octadecenoyl-CoA (n-C18:1CoA) => CoA + H+ + Octadecenoate (n-C18:1)  (cytosol)

27. Glucosamine-1-phosphate N-acetyltransferase, EC 2.3.1.157, 2.3.1.4
   Acetyl-CoA + D-Glucosamine 1-phosphate => N-Acetyl-D-glucosamine 1-phosphate + CoA + H+  (cytosol)
   Genes: k141_693_26

28. UDP-N-acetylglucosamine diphosphorylase, EC 2.7.7.23
   N-Acetyl-D-glucosamine 1-phosphate + H+ + UTP => Diphosphate + UDP-N-acetyl-D-glucosamine  (cytosol)
   Genes: k141_693_26

29. UDP-N-acetylglucosamine 1-carboxyvinyltransferase, EC 2.5.1.7
   Phosphoenolpyruvate + UDP-N-acetyl-D-glucosamine => Phosphate + UDP-N-acetyl-3-O-(1-carboxyvinyl)-D-glucosamine  (cytosol)
   Genes: k141_693_102 or k141_693_189

30. UDP-N-acetylenolpyruvoylglucosamine reductase, EC 1.3.1.98
   H+ + NADPH + UDP-N-acetyl-3-O-(1-carboxyvinyl)-D-glucosamine => NADP+ + UDP-N-acetylmuramate  (cytosol)
   Genes: k141_672_114

31. UDP-N-acetylmuramoyl-L-alanine synthetase, EC 6.3.2.8
   L-Alanine + ATP + UDP-N-acetylmuramate => ADP + H+ + Phosphate + UDP-N-acetylmuramoyl-L-alanine  (cytosol)
   Genes: k141_568_59 or k141_693_112

32. UDP-N-acetylmuramoyl-L-alanyl-D-glutamate synthetase, EC 6.3.2.9
   ATP + D-Glutamate + UDP-N-acetylmuramoyl-L-alanine => ADP + H+ + Phosphate + UDP-N-acetylmuramoyl-L-alanyl-D-glutamate  (cytosol)
   Genes: k141_175_50

33. UDP-N-acetylmuramoyl-L-alanyl-D-glutamyl-meso-2,6-diaminopimelate synthetase, EC 6.3.2.13
   Meso-2,6-Diaminoheptanedioate + ATP + UDP-N-acetylmuramoyl-L-alanyl-D-glutamate => ADP + H+ + Phosphate + UDP-N-acetylmuramoyl-L-alanyl-D-gamma-glutamyl-meso-2,6-diaminopimelate  (cytosol)
   Genes: k141_175_50 or k141_568_13 or k141_693_41

34. UTP-glucose-1-phosphate uridylyltransferase (irreversible), EC 2.7.7.64, 2.7.7.9
   D-Glucose 1-phosphate + H+ + UTP => Diphosphate + UDPglucose  (cytosol)
   Genes: k141_251_27 or k141_672_48

35. Glutamine-fructose-6-phosphate transaminase, EC 2.6.1.16
   D-Fructose 6-phosphate + L-Glutamine => D-Glucosamine 6-phosphate + L-Glutamate  (cytosol)
   Genes: k141_564_50

36. Phosphoglucosamine mutase, EC 5.4.2.10
   D-Glucosamine 1-phosphate <=> D-Glucosamine 6-phosphate  (cytosol)
   Genes: k141_693_115

37. Glutamate racemase, EC 5.1.1.3
   D-Glutamate <=> L-Glutamate  (cytosol)
   Genes: k141_568_47

38. Myo-inositol 1-phosphatase, EC 3.1.3.25
   H2O + 1D-myo-Inositol 1-phosphate => Myo-Inositol + Phosphate  (cytosol)
   Genes: k141_693_145

39. Undecaprenyl-diphosphatase
   H2O + Undecaprenyl diphosphate => H+ + Phosphate + Undecaprenyl phosphate  (cytosol)
   Genes: k141_395_10 or k141_568_34

40. Undecaprenyl-diphosphatase (periplasm)
   H2O + Undecaprenyl diphosphate => H+ + Phosphate + Undecaprenyl phosphate  (extracellular space)
   Genes: k141_395_10